One subsystem of blankName (JBiaggi/GECKO), a genome-scale metabolic model of Yarrowia lipolytica CLIB122: 29 reactions and 26 genes.

1. threonyl-tRNA synthetase
   ATP + L-threonine + tRNA(Thr) + 4.41098 prot_Q6CHF9 -> diphosphate + AMP + Thr-tRNA(Thr)_C14H24NO12PR2(C5H8O6PR)n  (cytoplasm)
   Genes: YALI0A09427g

2. threonyl-tRNA synthetase
   ATP + L-threonine + tRNA(Thr) + 5.05619 prot_Q6C234 -> diphosphate + AMP + Thr-tRNA(Thr)_C14H24NO12PR2(C5H8O6PR)n  (cytoplasm)
   Genes: YALI0F11231g

3. threonyl-tRNA synthetase
   ATP [mitochondrion] + L-threonine [mitochondrion] + tRNA(Thr), mitchondrial [mitochondrion] + 4.41098 prot_Q6CHF9 [cytoplasm] -> diphosphate [mitochondrion] + AMP [mitochondrion] + Thr-tRNA(Thr)_C14H24NO12PR2(C5H8O6PR)n [mitochondrion]
   Genes: YALI0A09427g

4. threonyl-tRNA synthetase
   ATP [mitochondrion] + L-threonine [mitochondrion] + tRNA(Thr), mitchondrial [mitochondrion] + 5.05619 prot_Q6C234 [cytoplasm] -> diphosphate [mitochondrion] + AMP [mitochondrion] + Thr-tRNA(Thr)_C14H24NO12PR2(C5H8O6PR)n [mitochondrion]
   Genes: YALI0F11231g

5. tyrosyl-tRNA synthetase
   ATP + L-tyrosine + tRNA(Tyr) + 2.62669 prot_Q6CBV3 -> diphosphate + AMP + Tyr-tRNA(Tyr)  (cytoplasm)
   Genes: YALI0C15224g

6. tyrosyl-tRNA synthetase
   ATP [mitochondrion] + L-tyrosine [mitochondrion] + tRNA(Tyr), mitchondrial [mitochondrion] + 0.263447 prot_Q6C474 [cytoplasm] -> diphosphate [mitochondrion] + AMP [mitochondrion] + Tyr-tRNA(Tyr) [mitochondrion]
   Genes: YALI0E29139g

7. alanyl-tRNA synthetase
   L-alanine + ATP + tRNA(Ala) + 0.242211 prot_Q6CFS9 -> diphosphate + Ala-tRNA(Ala)_C13H22NO11PR2(C5H8O6PR)n + AMP  (cytoplasm)
   Genes: YALI0B04180g

8. arginyl-tRNA synthetase
   ATP + L-arginine + tRNA(Arg) + 0.34731 prot_Q6C5H6 -> diphosphate + Arg-tRNA(Arg)_C21H33N9O11PR(C5H8O6PR)n + AMP  (cytoplasm)
   Genes: YALI0E17985g

9. arginyl-tRNA synthetase
   L-arginine [mitochondrion] + tRNA(Arg), mitchondrial [mitochondrion] + ATP [mitochondrion] + 0.34731 prot_Q6C5H6 [cytoplasm] -> diphosphate [mitochondrion] + Arg-tRNA(Arg)_C21H33N9O11PR(C5H8O6PR)n [mitochondrion] + AMP [mitochondrion]
   Genes: YALI0E17985g

10. Asparaginyl-tRNA synthetase
   ATP + L-asparagine + tRNA(Asn) + 1.60441 prot_Q6C6Z7 -> diphosphate + Asn-tRNA(Asn)_C14H23N2O12PR2(C5H8O6PR)n + AMP  (cytoplasm)
   Genes: YALI0E05005g

11. asparaginyl-tRNA synthetase, miotchondrial
   L-asparagine [mitochondrion] + tRNA(Asn), mitchondrial [mitochondrion] + ATP [mitochondrion] + 1.46238 prot_Q6C700 [cytoplasm] -> diphosphate [mitochondrion] + Asn-tRNA(Asn)_C14H23N2O12PR2(C5H8O6PR)n [mitochondrion] + AMP [mitochondrion]
   Genes: YALI0E04939g

12. Aspartyl-tRNA synthetase
   ATP + L-aspartate + tRNA(Asp) + 0.859834 prot_Q6C868 -> diphosphate + Asp-tRNA(Asp)_C14H22NO13PR2(C5H8O6PR)n + AMP  (cytoplasm)
   Genes: YALI0D22264g

13. Aspartyl-tRNA synthetase
   L-aspartate [mitochondrion] + tRNA(Asp), mitchondrial [mitochondrion] + ATP [mitochondrion] + 3.01368 prot_Q6C0A5 [cytoplasm] -> diphosphate [mitochondrion] + Asp-tRNA(Asp)_C14H22NO13PR2(C5H8O6PR)n [mitochondrion] + AMP [mitochondrion]
   Genes: YALI0F26433g

14. cysteinyl-tRNA synthetase
   ATP + L-cysteine + tRNA(Cys) + 0.16349 prot_Q6C909 -> diphosphate + Cys-tRNA(Cys)_C18H26N6O11PSR(C5H8O6PR)n + AMP  (cytoplasm)
   Genes: YALI0D15268g

15. glutaminyl-tRNA synthetase
   L-glutamine + ATP + tRNA(Gln) + 4.61993 prot_Q6CD53 -> diphosphate + Gln-tRNA(Gln)_C20H29N7O12PR(C5H8O6PR)n + AMP  (cytoplasm)
   Genes: YALI0C03674g

16. glutamyl-tRNA synthetase
   ATP + L-glutamate + tRNA(Glu) + 6.39553 prot_Q6C4A4 -> diphosphate + Glu-tRNA(Glu)_C20H28N6O13PR(C5H8O6PR)n + AMP  (cytoplasm)
   Genes: YALI0E28468g

17. glutamyl-tRNA synthetase
   L-glutamate [mitochondrion] + ATP [mitochondrion] + tRNA(Glu), mitchondrial [mitochondrion] + 7.41351 prot_Q6C5H9 [cytoplasm] -> diphosphate [mitochondrion] + AMP [mitochondrion] + Glu-tRNA(Glu)_C20H28N6O13PR(C5H8O6PR)n [mitochondrion]
   Genes: YALI0E17919g

18. glycyl-tRNA synthetase
   ATP + L-glycine + tRNA(Gly) + 5.83282 prot_Q6C5W5 -> diphosphate + Gly-tRNA(Gly)_C12H20NO11PR2(C5H8O6PR)n + AMP  (cytoplasm)
   Genes: YALI0E14597g

19. histidyl-tRNA synthetase
   ATP + L-histidine + tRNA(His) + 0.419875 prot_Q6C624 -> diphosphate + His-tRNA(His)_C16H24N3O11PR2(C5H8O6PR)n + AMP  (cytoplasm)
   Genes: YALI0E13123g

20. histidyl-tRNA synthetase
   ATP [mitochondrion] + L-histidine [mitochondrion] + tRNA(His), mitchondrial [mitochondrion] + 0.419875 prot_Q6C624 [cytoplasm] -> diphosphate [mitochondrion] + AMP [mitochondrion] + His-tRNA(His)_C16H24N3O11PR2(C5H8O6PR)n [mitochondrion]
   Genes: YALI0E13123g

21. lysyl-tRNA synthetase
   ATP + L-lysine + tRNA(Lys) + 0.406182 prot_Q6C1H2 -> diphosphate + Lys-tRNA(Lys) + AMP  (cytoplasm)
   Genes: YALI0F16291g

22. lysyl-tRNA synthetase
   ATP [mitochondrion] + L-lysine [mitochondrion] + tRNA(Lys), mitchondrial [mitochondrion] + 0.373894 prot_Q6C814 [cytoplasm] -> diphosphate [mitochondrion] + AMP [mitochondrion] + Lys-tRNA(Lys) [mitochondrion]
   Genes: YALI0D23639g

23. methionyl-tRNA synthetase
   ATP + L-methionine + tRNA(Met) + 0.927844 prot_Q6BZY8 -> diphosphate + Met-tRNA(Met)_C20H30N6O11PSR(C5H8O6PR)n + AMP  (cytoplasm)
   Genes: YALI0F29843g

24. methionyl-tRNA synthetase
   ATP [mitochondrion] + L-methionine [mitochondrion] + tRNA(Met), mitchondrial [mitochondrion] + 0.676389 prot_Q6CAE1 [cytoplasm] -> diphosphate [mitochondrion] + AMP [mitochondrion] + Met-tRNA(Met)_C20H30N6O11PSR(C5H8O6PR)n [mitochondrion]
   Genes: YALI0D03619g

25. phenylalanyl-tRNA synthetase
   ATP + L-phenylalanine + tRNA(Phe) + 0.0306859 prot_Q6C4X4 + 0.0255201 prot_Q6C8V7 -> diphosphate + AMP + Phe-tRNA(Phe)_C19H26NO11PR2(C5H8O6PR)n  (cytoplasm)
   Genes: YALI0E22979g and YALI0D16643g

26. phenylalanyl-tRNA synthetase
   ATP [mitochondrion] + L-phenylalanine [mitochondrion] + tRNA(Phe), mitchondrial [mitochondrion] + 0.0235098 prot_Q6CBI1 [cytoplasm] -> diphosphate [mitochondrion] + AMP [mitochondrion] + Phe-tRNA(Phe)_C19H26NO11PR2(C5H8O6PR)n [mitochondrion]
   Genes: YALI0C18535g

27. prolyl-tRNA synthetase
   ATP + L-proline + tRNA(Pro) + 0.822242 prot_Q6C6Z6 -> H+_p+1 + diphosphate + AMP + Pro-tRNA(Pro)  (cytoplasm)
   Genes: YALI0E05027g

28. seryl-tRNA synthetase
   ATP + L-serine + tRNA(Ser) + 3.71866 prot_Q6CFL2 -> diphosphate + AMP + Ser-tRNA(Ser)_C13H22NO12PR2(C5H8O6PR)n  (cytoplasm)
   Genes: YALI0B05918g

29. seryl-tRNA synthetase
   ATP + L-serine + tRNA(Ser) + 3.70983 prot_Q6C350 -> diphosphate + AMP + Ser-tRNA(Ser)_C13H22NO12PR2(C5H8O6PR)n  (cytoplasm)
   Genes: YALI0F02629g

Genes: YALI0A09427g, YALI0F11231g, YALI0C15224g, YALI0E29139g, YALI0B04180g, YALI0E17985g, YALI0E05005g, YALI0E04939g, YALI0D22264g, YALI0F26433g, YALI0D15268g, YALI0C03674g, YALI0E28468g, YALI0E17919g, YALI0E14597g, YALI0E13123g, YALI0F16291g, YALI0D23639g, YALI0F29843g, YALI0D03619g, YALI0E22979g, YALI0D16643g, YALI0C18535g, YALI0E05027g, YALI0B05918g, YALI0F02629g

Subsystem: Aminoacyl-tRNA biosynthesis